Nicotinate and nicotinamide metabolism in an organism or community that the file does not name
Subsystem of Phyllobacterium_sp_MAG_01_testmultiplegenomes (TheMEMOLab/SalmonMicrobialGenomeAtlas_SMGA), a genome-scale metabolic model of an organism or community that the file does not name. It holds 5 reactions and 8 genes.
The model file names no subsystems; reactions are grouped by the subsystem or pathway that their identifiers have in BiGG, VMH, KEGG or MetaCyc, so a group may be only a fragment of its pathway.

- H2O + NAD+ → 2 H+ + AMP + NMN in the cytosol. NAD plus phosphohydrolase (EC 3.6.1.22, 3.6.1.9), encoded by Phyllobacterium_sp._MAG_01__testmultiplegenomes.RAST.CDS.3619.
- H2O + NMN ⇌ Ammonium + Nicotinate D-ribonucleotide in the cytosol. Nicotinamide D ribonucleotide amidohydrolase (EC 3.5.1.42), encoded by Phyllobacterium_sp._MAG_01__testmultiplegenomes.RAST.CDS.2831.
- H2O + Nicotinate D-ribonucleotide → Phosphate + Nicotinate D-ribonucleoside in the cytosol. Nicotinate D ribonucleotide phosphohydrolase (EC 3.1.3.5), encoded by Phyllobacterium_sp._MAG_01__testmultiplegenomes.RAST.CDS.1740 or Phyllobacterium_sp._MAG_01__testmultiplegenomes.RAST.CDS.2619 or (Phyllobacterium_sp._MAG_01__testmultiplegenomes.RAST.CDS.1249 or Phyllobacterium_sp._MAG_01__testmultiplegenomes.RAST.CDS.234).
- H2O + NMN → Phosphate + N Ribosylnicotinamide in the cytosol. Nicotinamide ribonucleotide phosphohydrolase (EC 3.1.3.5), encoded by Phyllobacterium_sp._MAG_01__testmultiplegenomes.RAST.CDS.2619 or Phyllobacterium_sp._MAG_01__testmultiplegenomes.RAST.CDS.1740.
- H2O + Nicotinamide → Ammonium + Nicotinate in the cytosol. Nicotinamide amidohydrolase (EC 3.5.1.19, 3.5.1.4), encoded by Phyllobacterium_sp._MAG_01__testmultiplegenomes.RAST.CDS.774 or Phyllobacterium_sp._MAG_01__testmultiplegenomes.RAST.CDS.1913.

Genes: Phyllobacterium_sp._MAG_01__testmultiplegenomes.RAST.CDS.3619, Phyllobacterium_sp._MAG_01__testmultiplegenomes.RAST.CDS.774, Phyllobacterium_sp._MAG_01__testmultiplegenomes.RAST.CDS.1913, Phyllobacterium_sp._MAG_01__testmultiplegenomes.RAST.CDS.2831, Phyllobacterium_sp._MAG_01__testmultiplegenomes.RAST.CDS.2619, Phyllobacterium_sp._MAG_01__testmultiplegenomes.RAST.CDS.1740, Phyllobacterium_sp._MAG_01__testmultiplegenomes.RAST.CDS.1249, Phyllobacterium_sp._MAG_01__testmultiplegenomes.RAST.CDS.234